One subsystem of AGORA2 Bacteroides sartorii dnLKV3, a genome-scale metabolic model of Bacteroides sartorii dnLKV3, version 2.01: 52 reactions and 26 genes.

reaction | equation | compartment | EC | gene rule | PMID
2,3-Cyclic UMP 3-nucleotidohydrolase | 2,3-cyclic UMP(1-) + H2O => 3-UMP(2-) + H+ | cytosol | 3.1.4.16 | C802_RS08325 | -
2,3-Cyclic CMP 3-nucleotidohydrolase | 2,3-Cyclic CMP + H2O => 3-cmp + H+ | cytosol | 3.1.4.16 | C802_RS08325 | -
2,3-Cyclic AMP 3-nucleotidohydrolase | 2,3-Cyclic AMP + H2O => 3-AMP(2-) + H+ | cytosol | 3.1.4.16 | C802_RS08325 | -
2,3-Cyclic GMP 3-nucleotidohydrolase | 2,3-Cyclic GMP + H2O => 3-GMP + H+ | cytosol | 3.1.4.16 | C802_RS08325 | -
Adenylate Kinase | AMP + ATP <=> 2 ADP | cytosol | 2.7.4.3 | C802_RS13555 | -
adenylate kinase (Inorganic triphosphate) | AMP + triphosphate(5-) <=> ADP + Diphosphate | cytosol | 2.7.4.3 | C802_RS13555 | -
Adenylate Cyclase | ATP => 3,5-cyclic AMP(1-) + Diphosphate | cytosol | 4.6.1.1 | C802_RS02990 or C802_RS02990 | -
ADPribose Diphosphatase | ADPribose + H2O => AMP + 2 H+ + alpha-D-Ribose 5-phosphate | cytosol | 3.6.1.13 | C802_RS02615 | -
Adenylosuccinate Synthase | L-aspartate + GTP + IMP => N6-(1,2-Dicarboxyethyl)-AMP + GDP + 2 H+ + phosphate | cytosol | 6.3.4.4 | C802_RS04775 | -
AMP nucleosidase | AMP + H2O => Adenine + alpha-D-Ribose 5-phosphate | cytosol | 3.2.2.4 | C802_RS02305 | -
Purine-Nucleoside Phosphorylase (Adenosine) | Adenosine + phosphate <=> Adenine + alpha-D-Ribose 1-phosphate | cytosol | 2.4.2.1 | C802_RS07495 or C802_RS02760 | -
Purine-Nucleoside Phosphorylase (Xanthosine) | phosphate + xanthosine <=> alpha-D-Ribose 1-phosphate + Xanthine | cytosol | 2.4.2.-, 2.4.2.1 | C802_RS02760 or C802_RS07495 | -
3, 5-Bisphosphate Nucleotidase | H2O + adenosine 3,5-bismonophosphate(4-) => AMP + phosphate | cytosol | 3.1.3.7, 3.1.3.97 | C802_RS15135 | -
ATPcytidine 5-Phosphotransferase | ATP + Cytidine => ADP + CMP + H+ | cytosol | 2.7.1.213, 2.7.1.48 | C802_RS09835 or C802_RS17865 | -
cytidine kinase (GTP) | Cytidine + GTP => CMP + GDP + H+ | cytosol | 2.7.1.213, 2.7.1.48 | C802_RS09835 or C802_RS17865 | -
Cytidylate Kinase (CMP) | ATP + CMP <=> ADP + CDP | cytosol | 2.7.4.14, 2.7.4.25 | C802_RS04085 or C802_RS04345 | -
Nucleoside-Diphosphate Kinase (ATP:CDP) | ATP + CDP <=> ADP + CTP | cytosol | 2.7.4.6 | C802_RS16415 | -
ribonucleoside-triphosphate reductase (CTP) | CTP + Reduced thioredoxin => dCTP + H2O + Oxidized thioredoxin | cytosol | 1.17.4.2 | C802_RS13410 | -
Nucleoside-Diphosphate Kinase (ATP:dCDP) | ATP + dCDP <=> ADP + dCTP | cytosol | 2.7.4.6 | C802_RS16415 | -
Cytidylate Kinase (dCMP) | ATP + dCMP <=> ADP + dCDP | cytosol | 2.7.4.13, 2.7.4.14, 2.7.4.25 | C802_RS04085 or C802_RS04345 | -
Deoxyguanylate Kinase (dGMP:ATP) | ATP + dGMP <=> ADP + dGDP | cytosol | 2.7.4.12, 2.7.4.13, 2.7.4.8 | C802_RS13360 | -
Nucleoside-Diphosphate Kinase (ATP:dGDP) | ATP + dGDP <=> ADP + dGTP | cytosol | 2.7.4.6 | C802_RS16415 | -
Deoxyuridine Kinase (ATP:Deoxyuridine) | ATP + Deoxyuridine => ADP + dUMP + H+ | cytosol | 2.7.1.145, 2.7.1.21 | C802_RS12640 | -
Thymidylate Synthase | dUMP + 5,10-Methylenetetrahydrofolate => 7,8-Dihydrofolate + dTMP | cytosol | 2.1.1.45 | C802_RS04020 | -
DTMP Kinase | ATP + dTMP => ADP + dTDP | cytosol | 2.7.4.12, 2.7.4.13, 2.7.4.9 | - | -
Nucleoside-Diphosphate Kinase (ATP:dTDP) | ATP + dTDP <=> ADP + dTTP | cytosol | 2.7.4.6 | C802_RS16415 | -
Deoxyuridine Phosphorylase | Deoxyuridine + phosphate <=> 2-Deoxy-D-ribose 1-phosphate + uracil | cytosol | 2.4.2.1, 2.4.2.2, 2.4.2.3, 2.4.2.4 | C802_RS02760 or C802_RS07495 | -
Guanylate Kinase (GMP:ATP) | ATP + GMP <=> ADP + GDP | cytosol | 2.7.4.8 | C802_RS13360 | -
IMP Dehydrogenase | H2O + IMP + NAD+ => H+ + NADH + Xanthosine 5-phosphate | cytosol | 1.1.1.205 | C802_RS15095 | -
5-Nucleotidase (XMP) | H2O + Xanthosine 5-phosphate => phosphate + xanthosine | cytosol | 3.1.3.5 | C802_RS12100 or C802_RS12105 or C802_RS08325 | -
Nucleoside-Diphosphate Kinase (ATP:GDP) | ATP + GDP <=> ADP + GTP | cytosol | 2.7.4.6 | C802_RS16415 | -
Nucleoside-Diphosphate Kinase (ATP:UDP) | ATP + UDP <=> ADP + UTP | cytosol | 2.7.4.6 | C802_RS16415 | -
CTP Synthase (NH3) | ATP + Ammonium + UTP => ADP + CTP + 2 H+ + phosphate | cytosol | 6.3.4.2 | C802_RS02135 | -
UTPcytidine 5-phosphotransferase | Cytidine + UTP => CMP + H+ + UDP | cytosol | 2.7.1.48 | C802_RS09835 or C802_RS17865 | -
ribonucleoside-triphosphate reductase (UTP) | Reduced thioredoxin + UTP => dUTP + H2O + Oxidized thioredoxin | cytosol | 1.17.4.2 | C802_RS13410 | -
Nucleoside-Diphosphate Kinase (ATP:dUDP) | ATP + dUDP <=> ADP + dUTP | cytosol | 2.7.4.6 | C802_RS16415 | -
5-Nucleotidase (dAMP) | dAMP(2-) + H2O => 2-deoxyadenosine + phosphate | cytosol | 3.1.3.5, 3.1.3.89 | C802_RS08325 or C802_RS12105 or C802_RS12100 | -
5-Nucleotidase (AMP) | AMP + H2O => Adenosine + phosphate | cytosol | 3.1.3.5 | C802_RS08325 or C802_RS12105 or C802_RS12100 | -
5-Nucleotidase (dGMP) | dGMP + H2O => Deoxyguanosine + phosphate | cytosol | 3.1.3.5, 3.1.3.89 | C802_RS12100 or C802_RS12105 or C802_RS08325 | -
5-Nucleotidase (GMP) | GMP + H2O => Guanosine + phosphate | cytosol | 3.1.3.5 | C802_RS08325 or C802_RS12105 or C802_RS12100 | -
guanosine-3,5-bis(diphosphate) 3-diphosphatase | H2O + Guanosine 3,5-bis(diphosphate) => GDP + Diphosphate | cytosol | 3.1.7.2 | C802_RS16030 | -
ribonucleoside-triphosphate reductase (ATP) | ATP + Reduced thioredoxin => dATP + H2O + Oxidized thioredoxin | cytosol | 1.17.4.2 | C802_RS13410 | -
guanylate kinase (GMPdATP) | dATP + GMP <=> dADP + GDP | cytosol | 2.7.4.8 | C802_RS13360 | -
Nucleoside-Diphosphate Kinase (ATP:dADP) | ATP + dADP <=> ADP + dATP | cytosol | 2.7.4.6 | C802_RS16415 | -
ATP:AMP Phosphotransferase Ec:2.7.4.11 | ATP + dAMP(2-) <=> ADP + dADP | cytosol | 2.7.4.11 | C802_RS13555 | -
ribonucleoside-triphosphate reductase (GTP) | GTP + Reduced thioredoxin => dGTP + H2O + Oxidized thioredoxin | cytosol | 1.17.4.2 | C802_RS13410 | -
Sulfate Adenylyltransferase | ATP + H+ + sulfate => 5-adenylyl sulfate(2-) + Diphosphate | cytosol | 2.7.7.4 | C802_RS15150 or C802_RS15155 | -
Adenylyl-Sulfate Kinase | 5-adenylyl sulfate(2-) + ATP => ADP + H+ + Phosphoadenosine phosphosulfate | cytosol | 2.7.1.25 | C802_RS15145 | -
Thymidine Kinase (ATP:Thymidine) | ATP + Thymidine => ADP + dTMP + H+ | cytosol | 2.7.1.145, 2.7.1.21 | C802_RS12640 | -
uridylate kinase (UMP) | ATP + UMP => ADP + UDP | cytosol | 2.7.4.22 | - | -
ITPcytidine 5-phosphotransferase | Cytidine + ITP(3-) => CMP + H+ + IDP(3-) | cytosol | 2.7.4.14 | C802_RS04345 or C802_RS04085 | -
Nucleoside-Diphosphate Kinase (ATP:IDP) | ATP + IDP(3-) <=> ADP + ITP(3-) | cytosol | 2.7.4.6 | C802_RS16415 | -

Genes: C802_RS08325, C802_RS13555, C802_RS02990, C802_RS02615, C802_RS15145, C802_RS04775, C802_RS02305, C802_RS15135, C802_RS02135, C802_RS09835, C802_RS17865, C802_RS04345, C802_RS04085, C802_RS13360, C802_RS12640, C802_RS02760, C802_RS07495, C802_RS15095, C802_RS16415, C802_RS12100, C802_RS12105, C802_RS16030, C802_RS13410, C802_RS15150, C802_RS15155, C802_RS04020

Subsystem: Nucleotide interconversion